AGORA2 Streptococcus mutans NCTC 11060: Cell wall biosynthesis
Organism: Streptococcus mutans NCTC 11060
61 reactions and 34 genes.

1. R07384 (CDPEAS)
   CMP + 2 H+ + Plasmenylethanolamine <=> 1-Alkenyl-2-acylglycerol + CDP-ethanolamine(1-)  (cytosol)
   Genes: WP_002312426.1 or D821_RS07600
   MetaNetX MNXR17268

2. CDP-glycerol polyglycerophosphate glycerophosphotransferase (CDPGLYCGPT)
   N-Acetyl-beta-D-mannosaminyl-1,4-N-acetyl-D- glucosaminyldiphosphoundecaprenol + 45 CDPglycerol <=> 45 CMP + 45 H+ + Prenol-45n teichoic acid  (cytosol)
   MetaNetX MNXR28650

3. D-alanine-polyphosphoribitol ligase (ALAPGPL)
   45 D-alanine + 45 ATP + Prenol-45n teichoic acid => 45 AMP + 45 H2O + 45 Diphosphate + Prenol-45n teichoic acid-alanine substituted  (cytosol)
   Genes: D821_RS02140 and (D821_RS02145 or dltC) and D821_RS02135 and D821_RS02150
   MetaNetX MNXR28649

4. Teichoic acid D-alanine substituted export (TECAAE)
   Peptidoglycan polymer (n-1 subunits) + Prenol-45n teichoic acid-alanine substituted <=> glycerol teichoic acid (n=45), linked, D-ala substituted + Undecaprenyl phosphate  (cytosol)
   MetaNetX MNXR28654

5. UDP-N-acetylglucosamine:undecaprenylphosphate N-acetylglucosamine -1-phosphate transferase (ACGAMT), EC 2.7.8.33
   UDP-N-acetyl-alpha-D-glucosamine(2-) + Undecaprenyl phosphate => UMP + Undecaprenyl diphospho N-acetyl-glucosamine  (cytosol)
   Genes: D821_RS08515
   MetaNetX MNXR81467

6. Minor teichoic acid synthesis (n=30) (TECA4S)
   H2O + 30 UDP-N-acetyl-D-galactosamine(2-) + 30 UDPglucose <=> minor teichoic acid (acetylgalactosamine glucose phosphate, n=30) + 30 UDP + 30 UMP  (cytosol)
   MetaNetX MNXR84311

7. phospho-N-acetylmuramoyl-pentapeptide-transferase (gamma-glutamate) (PAPPT2), EC 2.7.8.13
   UDP-N-acetylmuramoyl-L-alanyl-gamma-D-glutamyl-L-lysyl-D-alanyl-D-alanine + Undecaprenyl phosphate => Undecaprenyl-diphospho-N-acetylmuramoyl-L-alanyl-gamma-D-glutamyl-L-lysyl-D-alanyl-D-alanine + UMP  (cytosol)
   Genes: D821_RS07600 or WP_002312426.1
   MetaNetX MNXR55822

8. UDP-N-acetylglucosamine-N-acetylmuramyl-(pentapeptide)pyrophosphoryl-undecaprenol N-acetylglucosamine transferase (UAGPT2), EC 2.4.1.227
   Undecaprenyl-diphospho-N-acetylmuramoyl-L-alanyl-gamma-D-glutamyl-L-lysyl-D-alanyl-D-alanine + UDP-N-acetyl-alpha-D-glucosamine(2-) => H+ + Undecaprenyl-diphospho-N-acetylmuramoyl-(N-acetylglucosamine)-L-alanyl-gamma-D-glutamyl-L-lysyl-D-alanyl-D-alanine + UDP  (cytosol)
   Genes: D821_RS07165 or I6L88_RS06330
   MetaNetX MNXR55984

9. glutamine synthetase (uaaGgla) (GLNSP2), EC 6.3.1.2
   ATP + Ammonium + Undecaprenyl-diphospho-N-acetylmuramoyl-(N-acetylglucosamine)-L-alanyl-gamma-D-glutamyl-L-lysyl-D-alanyl-D-alanine => ADP + H+ + phosphate + Undecaprenyl-diphospho-N-acetylmuramoyl-(N-acetylglucosamine)-L-alanyl-D-isoglutaminyl-L-lysyl-D-alanyl-D-alanine  (cytosol)
   Genes: D821_RS07995
   MetaNetX MNXR83020

10. phospho-N-acetylmuramoyl-pentapeptide-transferase (meso-2,6-diaminopimelate) (PAPPT3), EC 2.7.8.13
   Undecaprenyl phosphate + UDP-N-acetylmuramoyl-L-alanyl-D-glutamyl-meso-2,6-diaminopimeloyl-D-alanyl-D-alanine => Undecaprenyl-diphospho-N-acetylmuramoyl-L-alanyl-D-glutamyl-meso-2,6-diaminopimeloyl-D-alanyl-D-alanine + UMP  (cytosol)
   Genes: WP_002312426.1 or D821_RS07600
   MetaNetX MNXR4101

11. UDP-N-acetylglucosamine-N-acetylmuramyl-(pentapeptide)pyrophosphoryl-undecaprenol N-acetylglucosamine transferase (UAGPT3), EC 2.4.1.227
   UDP-N-acetyl-alpha-D-glucosamine(2-) + Undecaprenyl-diphospho-N-acetylmuramoyl-L-alanyl-D-glutamyl-meso-2,6-diaminopimeloyl-D-alanyl-D-alanine => H+ + Undecaprenyl-diphospho-N-acetylmuramoyl-(N-acetylglucosamine)-L-ala-D-glu-meso-2,6-diaminopimeloyl-D-ala-D-ala + UDP  (cytosol)
   Genes: D821_RS07165 or I6L88_RS06330
   MetaNetX MNXR55985

12. glutamine synthetase (uaagmda) (GLNSP3), EC 6.3.1.2
   ATP + Ammonium + Undecaprenyl-diphospho-N-acetylmuramoyl-(N-acetylglucosamine)-L-ala-D-glu-meso-2,6-diaminopimeloyl-D-ala-D-ala => ADP + H+ + phosphate + Undecaprenyl-diphospho-N-acetylmuramoyl-(N-acetylglucosamine)-L-alanyl-D-glutaminyl-meso-2,6-diaminopimeloyl-D-alanyl-D-alanine  (cytosol)
   Genes: D821_RS07995
   MetaNetX MNXR83021

13. Peptidoglycan subunit synthesis (PEPGLY)
   Peptidoglycan polymer (n-1 subunits) + H+ + Undecaprenyl-diphospho-N-acetylmuramoyl-(N-acetylglucosamine)-L-ala-D-glu-meso-2,6-diaminopimeloyl-D-ala-D-ala => Peptidoglycan polymer (n subunits) + CO2 + Undecaprenyl diphosphate  (cytosol)
   Genes: D821_RS00895 or D821_RS07550 or D821_RS01080
   MetaNetX MNXR67415

14. undecaprenyl-diphosphatase (UDCPDP), EC 3.6.1.27
   H2O + Undecaprenyl diphosphate => H+ + phosphate + Undecaprenyl phosphate  (cytosol)
   Genes: WP_002269695.1 or D821_RS08525
   MetaNetX MNXR55989

15. Teichoic acid glucose substituted export (TECAGE)
   Peptidoglycan polymer (n-1 subunits) + Prenol-45n teichoic acid-glucose substituted <=> glycerol teichoic acid (n=45), linked, glucose substituted + Undecaprenyl phosphate  (cytosol)
   MetaNetX MNXR28653

16. Teichoic acid unsubstituted export (TECAUE)
   Peptidoglycan polymer (n-1 subunits) + Prenol-45n teichoic acid <=> glycerol teichoic acid (n=45), linked, unsubstituted + Undecaprenyl phosphate  (cytosol)
   MetaNetX MNXR28652

17. Polyglycerol-phosphate alpha-glucosyltransferase (PGPGT)
   Prenol-45n teichoic acid + 45 UDPglucose <=> 45 H+ + Prenol-45n teichoic acid-glucose substituted + 45 UDP  (cytosol)
   MetaNetX MNXR80491

18. Ethanolamine ammonia-lyase (ETHAAL), EC 4.3.1.7
   Ethanolamine => Acetaldehyde + Ammonium  (cytosol)
   Genes: D821_RS09275 or WP_002312231.1
   Rhea 15316; KEGG R00749; MetaNetX MNXR97968

19. glucosamine-1-phosphate N-acetyltransferase (G1PACT), EC 2.3.1.157
   Acetyl-CoA + D-Glucosamine 1-phosphate => N-Acetyl-D-glucosamine 1-phosphate + CoA + H+  (cytosol)
   Genes: 1257042.3.1456_5_4.peg
   MetaNetX MNXR2417

20. glutamine synthetase (uaaAgld) (GLNSP1), EC 6.3.1.2
   ATP + Ammonium + Undecaprenyl-diphospho-N-acetylmuramoyl-(N-acetylglucosamine)-L-alanyl-D-glutamyl-L-lysyl-D-alanyl-D-alanine => ADP + H+ + phosphate + Undecaprenyl-diphospho-N-acetylmuramoyl-(N-acetylglucosamine)-L-alanyl-D-glutaminyl-L-lysyl-D-alanyl-D-alanine  (cytosol)
   Genes: D821_RS07995
   MetaNetX MNXR83019

21. Hexadecanoyl(palmitoyl)-glycerol-3-phosphate O-acyltransferase (HDG3PACT)
   Glycerol 3-phosphate + fa6coa,Iso-C16:0 CoA Isohexadecanoyl-CoA <=> 1-hexadecanoyl-sn-glycerol 3-phosphate + CoA  (cytosol)
   Genes: WP_002270711.1 or (D821_RS09390 and D821_RS04180)
   MetaNetX MNXR80496

22. isoheptadecanoyl-UDP-glucosyltransferase (monoglucosyl) (IHDUDPMG)
   1,2-Diisoheptadecanoyl-sn-glycerol + UDPglucose <=> H+ + Monoglucosyl-1,2 diisoheptadecanoylglycerol + UDP  (cytosol)
   MetaNetX MNXR80528

23. isoheptadecanoyl-UDP-glucosyltransferase (diglucosyl) (IHDUDPG)
   Monoglucosyl-1,2 diisoheptadecanoylglycerol + UDPglucose <=> Diglucosyl-1,2 diisoheptadecanoylglycerol + H+ + UDP  (cytosol)
   MetaNetX MNXR80519

24. isoheptadecanoyl-lipoteichoic acid synthesis (n=24), linked, unsubstituted (TECA1SI17), EC 2.7.8.12
   24 CDPglycerol + Diglucosyl-1,2 diisoheptadecanoylglycerol <=> 24 CMP + 24 H+ + Isoheptadecanoyllipoteichoic acid (n=24), linked, unsubstituted  (cytosol)
   MetaNetX MNXR28749

25. Isoheptadecanoyl-lipoteichoic acid synthesis n=24 linked glucose substituted (TECA2SI17)
   Isoheptadecanoyllipoteichoic acid (n=24), linked, unsubstituted + 24 UDPglucose <=> 24 H+ + Isoheptadecanoyllipoteichoic acid (n=24), linked, glucose substituted + 24 UDP  (cytosol)
   MetaNetX MNXR80537

26. Isoheptadecanoyl-lipoteichoic acid synthesis n=24 unlinked D-alanine substituted (TECA3SI17)
   24 D-alanine + 24 ATP + Isoheptadecanoyllipoteichoic acid (n=24), linked, unsubstituted => 24 AMP + 24 H2O + Isoheptadecanoyllipoteichoic acid (n=24), linked, D-alanine substituted + 24 Diphosphate  (cytosol)
   Genes: D821_RS02150
   MetaNetX MNXR28776

27. isoheptadecanoyl-lipoteichoic acid synthesis (n=24), linked, N-acetylglucosamine substituted (TECA5SI17), EC 2.7.8.-
   Isoheptadecanoyllipoteichoic acid (n=24), linked, unsubstituted + 24 UDP-N-acetyl-alpha-D-glucosamine(2-) <=> 24 H+ + Isoheptadecanoyllipoteichoic acid (n=24), linked, N-acetyl-D-glucosamine + 24 UDP  (cytosol)
   Genes: D821_RS08515
   MetaNetX MNXR67457

28. phosphoglucosamine mutase (PGAMT), EC 5.4.2.10
   D-Glucosamine 1-phosphate <=> D-Glucosamine 6-phosphate  (cytosol)
   Genes: 1257042.3.1267_3.peg
   MetaNetX MNXR4183

29. Stearoyl-glycerol-3-phosphate O-acyltransferase (SGAT)
   Glycerol 3-phosphate + Stearoyl-CoA (n-C18:0CoA) => 1-octadecanoyl-sn-glycerol 3-phosphate + CoA  (cytosol)
   Genes: WP_002270711.1 or (D821_RS04180 and D821_RS09390)
   MetaNetX MNXR92341

30. Stearoyl-UDP-glucosyltransferase monoglucosyl (SUDPMGT)
   1,2-Diacyl-sn-glycerol (dioctadecanoyl, n-C18:0) + UDPglucose => H+ + Monoglucosyl-1,2 distearoylglycerol + UDP  (cytosol)
   MetaNetX MNXR94335

31. Stearoyl-UDP-glucosyltransferase diglucosyl (SUDPDGT)
   Monoglucosyl-1,2 distearoylglycerol + UDPglucose => Diglucosyl-1,2 distearoylglycerol + H+ + UDP  (cytosol)
   MetaNetX MNXR80518

32. stearoyl-lipoteichoic acid synthesis (n=24), linked, unsubstituted (TECA1S180), EC 2.7.8.12
   24 CDPglycerol + Diglucosyl-1,2 distearoylglycerol <=> 24 CMP + 24 H+ + Stearoyllipoteichoic acid (n=24), linked, unsubstituted  (cytosol)
   MetaNetX MNXR28748

33. Stearoyl-lipoteichoic acsd synthesis n=24 linked glucose substituted (TECA2S180)
   Stearoyllipoteichoic acid (n=24), linked, unsubstituted + 24 UDPglucose <=> 24 H+ + Stearoyllipoteichoic acid (n=24), linked, glucose substituted + 24 UDP  (cytosol)
   MetaNetX MNXR80536

34. Stearoyl-lipoteichoic acid synthesis n=24 unlinked D-alanine substituted (TECA3S180)
   24 D-alanine + 24 ATP + Stearoyllipoteichoic acid (n=24), linked, unsubstituted => 24 AMP + 24 H2O + 24 Diphosphate + Stearoyllipoteichoic acid (n=24), linked, D-alanine substituted  (cytosol)
   Genes: D821_RS02150
   MetaNetX MNXR28775

35. stearoyl-lipoteichoic acid synthesis (n=24), linked, N-acetylglucosamine substituted (TECA5S180), EC 2.7.8.-
   Stearoyllipoteichoic acid (n=24), linked, unsubstituted + 24 UDP-N-acetyl-alpha-D-glucosamine(2-) <=> 24 H+ + Stearoyllipoteichoic acid (n=24), linked, N-acetyl-D-glucosamine + 24 UDP  (cytosol)
   Genes: D821_RS08515
   MetaNetX MNXR67456

36. Tetradecanoyl-CoA(myristoyl)-glycerol-3-phosphate O-acyltransferase (TDG3PACT)
   Glycerol 3-phosphate + Tetradecanoyl-CoA (n-C14:0CoA) <=> 1-tetradecanoyl-sn-glycerol 3-phosphate + CoA  (cytosol)
   Genes: WP_002270711.1 or (D821_RS09390 and D821_RS04180)
   MetaNetX MNXR28660

37. DTDP-4-Dehydrorhamnose 3, 5-Epimerase (TDPDRE), EC 5.1.3.13
   dTDP-4-dehydro-6-deoxy-alpha-D-glucose(2-) => dTDP-4-dehydro-6-deoxy-L-mannose(2-)  (cytosol)
   Genes: WP_002264623.1 or D821_RS03165
   MetaNetX MNXR74752

38. anteisoheptadecanoyl-lipoteichoic acid synthesis (n=24), linked, unsubstituted (TECA1SAI17), EC 2.7.8.12
   24 CDPglycerol + Diglucosyl-1,2 dianteisoheptadecanoylglycerol <=> Anteisoheptadecanoyllipoteichoic acid (n=24), linked, unsubstituted + 24 CMP + 24 H+  (cytosol)
   MetaNetX MNXR28750

39. Anteisoheptadecanoyl-lipoteichoic acid synthesis n=24 linked glucose substituted (TECA2SAI17)
   Anteisoheptadecanoyllipoteichoic acid (n=24), linked, unsubstituted + 24 UDPglucose <=> Anteisoheptadecanoyllipoteichoic acid (n=24), linked, glucose substituted + 24 H+ + 24 UDP  (cytosol)
   MetaNetX MNXR80538

40. Anteisoheptadecanoyl-lipoteichoic acid synthesis n=24 unlinked D-alanine substituted (TECA3SAI17)
   Anteisoheptadecanoyllipoteichoic acid (n=24), linked, unsubstituted + 24 D-alanine + 24 ATP => Anteisoheptadecanoyllipoteichoic acid (n=24), linked, D-alanine substituted + 24 AMP + 24 H2O + 24 Diphosphate  (cytosol)
   Genes: D821_RS02150
   MetaNetX MNXR28777

41. anteisoheptadecanoyl-lipoteichoic acid synthesis (n=24), linked, N-acetylglucosamine substituted (TECA5SAI17), EC 2.7.8.-
   Anteisoheptadecanoyllipoteichoic acid (n=24), linked, unsubstituted + 24 UDP-N-acetyl-alpha-D-glucosamine(2-) <=> Anteisoheptadecanoyllipoteichoic acid (n=24), linked, N-acetyl-D-glucosamine + 24 H+ + 24 UDP  (cytosol)
   Genes: D821_RS08515
   MetaNetX MNXR67458

42. Myristoyl-lipoteichoic acid synthesis n=24 unlinked D-alanine substituted (TECA3S140)
   24 D-alanine + 24 ATP + Myristoyllipoteichoic acid (n=24), linked, unsubstituted => 24 AMP + 24 H2O + Myristoyllipoteichoic acid (n=24), linked, D-alanine substituted + 24 Diphosphate  (cytosol)
   Genes: D821_RS02150
   MetaNetX MNXR94336

43. Palmitoyl-lipoteichoic acid synthesis n=24 unlinked D-alanine substituted (TECA3S160)
   24 D-alanine + 24 ATP + Palmitoyllipoteichoic acid (n=24), linked, unsubstituted => 24 AMP + 24 H2O + Palmitoyllipoteichoic acid (n=24), linked, D-alanine substituted + 24 Diphosphate  (cytosol)
   Genes: D821_RS02150
   MetaNetX MNXR28773

44. Anteisopentadecanoyl-lipoteichoic acid synthesis n=24 unlinked D-alanine substituted (TECA3SAI15)
   Anteisopentadecanoyllipoteichoic acid (n=24), linked, unsubstituted + 24 D-alanine + 24 ATP => Anteisopentadecanoyllipoteichoic acid (n=24), linked, D-alanine substituted + 24 AMP + 24 H2O + 24 Diphosphate  (cytosol)
   Genes: D821_RS02150
   MetaNetX MNXR80543

45. Isotetradecanoyl-lipoteichoic acid synthesis n=24 unlinked D-alanine substituted (TECA3SI14)
   24 D-alanine + 24 ATP + Isotetradecanoyllipoteichoic acid (n=24), linked, unsubstituted => 24 AMP + 24 H2O + Isotetradecanoyllipoteichoic acid (n=24), linked, D-alanine substituted + 24 Diphosphate  (cytosol)
   Genes: D821_RS02150
   MetaNetX MNXR28778

46. Isopentadecanoyl-lipoteichoic acid synthesis n=24 unlinked D-alanine substituted (TECA3SI15)
   24 D-alanine + 24 ATP + Isopentadecanoyllipoteichoic acid (n=24), linked, unsubstituted => 24 AMP + 24 H2O + Isopentadecanoyllipoteichoic acid (n=24), linked, D-alanine substituted + 24 Diphosphate  (cytosol)
   Genes: D821_RS02150
   MetaNetX MNXR28779

47. Isohexadecanoyl-lipoteichoic acid synthesis n=24 unlinked D-alanine substituted (TECA3SI16)
   24 D-alanine + 24 ATP + Isohexadecanoyllipoteichoic acid (n=24), linked, unsubstituted => 24 AMP + 24 H2O + Isohexadecanoyllipoteichoic acid (n=24), linked, D-alanine substituted + 24 Diphosphate  (cytosol)
   Genes: D821_RS02150
   MetaNetX MNXR28781

48. myristoyl-lipoteichoic acid synthesis (n=24), linked, N-acetylglucosamine substituted (TECA5S140), EC 2.7.8.-
   Myristoyllipoteichoic acid (n=24), linked, unsubstituted + 24 UDP-N-acetyl-alpha-D-glucosamine(2-) <=> 24 H+ + Myristoyllipoteichoic acid (n=24), linked, N-acetyl-D-glucosamine + 24 UDP  (cytosol)
   Genes: D821_RS08515
   MetaNetX MNXR67455

49. palmitoyl-lipoteichoic acid synthesis (n=24), linked, N-acetylglucosamine substituted (TECA5S160), EC 2.7.8.-
   Palmitoyllipoteichoic acid (n=24), linked, unsubstituted + 24 UDP-N-acetyl-alpha-D-glucosamine(2-) <=> 24 H+ + Palmitoyllipoteichoic acid (n=24), linked, N-acetyl-D-glucosamine + 24 UDP  (cytosol)
   Genes: D821_RS08515
   MetaNetX MNXR67454

50. anteisopentadecanoyl-lipoteichoic acid synthesis (n=24), linked, N-acetylglucosamine substituted (TECA5SAI15), EC 2.7.8.-
   Anteisopentadecanoyllipoteichoic acid (n=24), linked, unsubstituted + 24 UDP-N-acetyl-alpha-D-glucosamine(2-) <=> Anteisopentadecanoyllipoteichoic acid (n=24), linked, N-acetyl-D-glucosamine + 24 H+ + 24 UDP  (cytosol)
   Genes: D821_RS08515
   MetaNetX MNXR67461

51. isotetradecanoyl-lipoteichoic acid synthesis (n=24), linked, N-acetylglucosamine substituted (TECA5SI14), EC 2.7.8.-
   Isotetradecanoyllipoteichoic acid (n=24), linked, unsubstituted + 24 UDP-N-acetyl-alpha-D-glucosamine(2-) <=> 24 H+ + Isotetradecanoyllipoteichoic acid (n=24), linked, N-acetyl-D-glucosamine + 24 UDP  (cytosol)
   Genes: D821_RS08515
   MetaNetX MNXR67459

52. isopentadecanoyl-lipoteichoic acid synthesis (n=24), linked, N-acetylglucosamine substituted (TECA5SI15), EC 2.7.8.-
   Isopentadecanoyllipoteichoic acid (n=24), linked, unsubstituted + 24 UDP-N-acetyl-alpha-D-glucosamine(2-) <=> 24 H+ + Isopentadecanoyllipoteichoic acid (n=24), linked, N-acetyl-D-glucosamine + 24 UDP  (cytosol)
   Genes: D821_RS08515
   MetaNetX MNXR67460

53. isohexadecanoyl-lipoteichoic acid synthesis (n=24), linked, N-acetylglucosamine substituted (TECA5SI16), EC 2.7.8.-
   Isohexadecanoyllipoteichoic acid (n=24), linked, unsubstituted + 24 UDP-N-acetyl-alpha-D-glucosamine(2-) <=> 24 H+ + Isohexadecanoyllipoteichoic acid (n=24), linked, N-acetyl-D-glucosamine + 24 UDP  (cytosol)
   Genes: D821_RS08515
   MetaNetX MNXR67462

54. UDP-N-acetylenolpyruvoylglucosamine reductase (UAPGR), EC 1.1.1.158
   H+ + NADPH + UDP-N-acetyl-3-O-(1-carboxyvinyl)-D-glucosamine => NADP+ + UDP-N-acetylmuramate  (cytosol)
   Genes: D821_RS05320 or WP_002266938.1
   MetaNetX MNXR55988

55. UDP-N-acetylmuramoyl-L-alanine synthetase (UAMAS), EC 6.3.2.8
   L-alanine + ATP + UDP-N-acetylmuramate => ADP + H+ + phosphate + UDP-N-acetylmuramoyl-L-alanine  (cytosol)
   Genes: D821_RS01945
   MetaNetX MNXR55986

56. UDP-N-acetylmuramoyl-L-alanyl-D-glutamate synthetase (UAMAGS), EC 6.3.2.9
   ATP + D-Glutamate + UDP-N-acetylmuramoyl-L-alanine => ADP + H+ + phosphate + UDP-N-acetylmuramoyl-L-alanyl-D-glutamate  (cytosol)
   Genes: D821_RS07170 or murD
   MetaNetX MNXR5205

57. UDP-N-acetylmuramoyl-L-alanyl-D-glutamate:L-lysine ligase (AMAGLL)
   ATP + L-lysine + UDP-N-acetylmuramoyl-L-alanyl-D-glutamate <=> ADP + H+ + phosphate + UDP-N-acetylmuramoyl-L-alanyl-alpha-D-glutamyl-L-lysine  (cytosol)
   Genes: I6L88_RS07430 or D821_RS08210

58. UDP-N-acetylmuramoyl-L-alanyl-D-glutamyl-meso-2,6-diaminopimelate synthetase (UAAGDS), EC 6.3.2.13
   meso-2,6-Diaminoheptanedioate + ATP + UDP-N-acetylmuramoyl-L-alanyl-D-glutamate => ADP + H+ + phosphate + UDP-N-acetylmuramoyl-L-alanyl-D-gamma-glutamyl-meso-2,6-diaminopimelate  (cytosol)
   MetaNetX MNXR5186

59. UDP-N-acetylmuramoyl-L-alanyl-D-glutamyl-meso-2,6-diaminopimeloyl-D-alanyl-D-alanine synthetase (UGMDDS), EC 6.3.2.15
   D-Alanyl-D-alanine + ATP + UDP-N-acetylmuramoyl-L-alanyl-D-gamma-glutamyl-meso-2,6-diaminopimelate => ADP + H+ + phosphate + UDP-N-acetylmuramoyl-L-alanyl-D-glutamyl-meso-2,6-diaminopimeloyl-D-alanyl-D-alanine  (cytosol)
   MetaNetX MNXR5251

60. Undecaprenyl diphosphate synthase (UDCPDPS), EC 2.5.1.31
   Farnesyl diphosphate + 8 Isopentenyl diphosphate => 8 Diphosphate + Undecaprenyl diphosphate  (cytosol)
   Genes: D821_RS01695
   MetaNetX MNXR55990

61. URFGTT, EC 2.1.1.-
   2-Octaprenyl-6-methoxy-1,4-benzoquinone + S-Adenosyl-L-methionine => 2-Octaprenyl-3-methyl-6-methoxy-1,4-benzoquinone + S-Adenosyl-L-homocysteine + H+  (cytosol)
   Genes: 1257042.3.1172_13.peg
   MetaNetX MNXR56039